One subsystem of SRR9220622.asm1 (Gibbons-Lab/2021_microbiome_course_data), a genome-scale metabolic model of an organism or community that the file does not name: 4 reactions and 1 gene.
The model file names no subsystems; reactions are grouped by the subsystem or pathway that their identifiers have in BiGG, VMH, KEGG or MetaCyc, so a group may be only a fragment of its pathway.

1. Alpha-glucuronidase, de-branching xylan
   H2O + Xylan (4 backbone units, 1 glcur side chain) ⇌ D-Glucuronate + Xylotetraose  (cytosol)

2. Exo-xylosidase
   3 H2O + Xylotetraose ⇌ 4 D-Xylose  (cytosol)
   Genes: k141_226_7

3. Exo-xylosidase
   2 H2O + Xylotriose ⇌ 3 D-Xylose  (cytosol)
   Genes: k141_226_7

4. Exo-xylosidase
   H2O + Xylobiose ⇌ 2 D-Xylose  (cytosol)
   Genes: k141_226_7

Subsystem: Xylan Metabolism